Reactions with no subsystem in an organism or community that the file does not name (part 6 of 494)
Subsystem of ME_matrix_GlcAer_WT (opencobra/cobratoolbox), a genome-scale metabolic model of an organism or community that the file does not name. It holds 61636 reactions.

- RNAP_70 + TU00500_DNA_act + 4 ATP C10H12N5O13P3 + 3 CTP C9H12N3O14P3 + 2 GTP C10H12N5O14P3 + 7 UTP C9H11N2O15P3 <-> RpoD_mono_inact + 15 Diphosphate + transcr_ini_TU00500_cplx. tscr_ini_TU00500_stab, no gene assigned.
- RNAP_70 + TU00501_DNA_act + 3 ATP C10H12N5O13P3 + 5 CTP C9H12N3O14P3 + 5 GTP C10H12N5O14P3 + 3 UTP C9H11N2O15P3 <-> RpoD_mono_inact + 15 Diphosphate + transcr_ini_TU00501_cplx. tscr_ini_TU00501_stab, no gene assigned.
- RNAP_70 + TU00502_DNA_act + 2 ATP C10H12N5O13P3 + 6 CTP C9H12N3O14P3 + 4 GTP C10H12N5O14P3 + 4 UTP C9H11N2O15P3 <-> RpoD_mono_inact + 15 Diphosphate + transcr_ini_TU00502_cplx. tscr_ini_TU00502_stab, no gene assigned.
- RNAP_70 + TU00503_DNA_act + 2 ATP C10H12N5O13P3 + 7 CTP C9H12N3O14P3 + 5 GTP C10H12N5O14P3 + 2 UTP C9H11N2O15P3 <-> RpoD_mono_inact + 15 Diphosphate + transcr_ini_TU00503_cplx. tscr_ini_TU00503_stab, no gene assigned.
- RNAP_70 + TU00504_DNA_act + 3 ATP C10H12N5O13P3 + 5 CTP C9H12N3O14P3 + 4 GTP C10H12N5O14P3 + 4 UTP C9H11N2O15P3 <-> RpoD_mono_inact + 15 Diphosphate + transcr_ini_TU00504_cplx. tscr_ini_TU00504_stab, no gene assigned.
- RNAP_70 + TU00505_DNA_act + 4 ATP C10H12N5O13P3 + 3 CTP C9H12N3O14P3 + 6 GTP C10H12N5O14P3 + 3 UTP C9H11N2O15P3 <-> RpoD_mono_inact + 15 Diphosphate + transcr_ini_TU00505_cplx. tscr_ini_TU00505_stab, no gene assigned.
- RNAP_70 + TU00506_DNA_act + 5 ATP C10H12N5O13P3 + 3 CTP C9H12N3O14P3 + 6 GTP C10H12N5O14P3 + 2 UTP C9H11N2O15P3 <-> RpoD_mono_inact + 15 Diphosphate + transcr_ini_TU00506_cplx. tscr_ini_TU00506_stab, no gene assigned.
- RNAP_70 + TU00507_DNA_act + 3 ATP C10H12N5O13P3 + 4 CTP C9H12N3O14P3 + 5 GTP C10H12N5O14P3 + 4 UTP C9H11N2O15P3 <-> RpoD_mono_inact + 15 Diphosphate + transcr_ini_TU00507_cplx. tscr_ini_TU00507_stab, no gene assigned.
- RNAP_70 + TU00508_DNA_act + 2 ATP C10H12N5O13P3 + 2 CTP C9H12N3O14P3 + 8 GTP C10H12N5O14P3 + 4 UTP C9H11N2O15P3 <-> RpoD_mono_inact + 15 Diphosphate + transcr_ini_TU00508_cplx. tscr_ini_TU00508_stab, no gene assigned.
- RNAP_70 + TU00509_DNA_act + 3 ATP C10H12N5O13P3 + 3 CTP C9H12N3O14P3 + 8 GTP C10H12N5O14P3 + 2 UTP C9H11N2O15P3 <-> RpoD_mono_inact + 15 Diphosphate + transcr_ini_TU00509_cplx. tscr_ini_TU00509_stab, no gene assigned.
- RNAP_70 + TU00510_DNA_act + 2 ATP C10H12N5O13P3 + 2 CTP C9H12N3O14P3 + 8 GTP C10H12N5O14P3 + 4 UTP C9H11N2O15P3 <-> RpoD_mono_inact + 15 Diphosphate + transcr_ini_TU00510_cplx. tscr_ini_TU00510_stab, no gene assigned.
- RNAP_70 + TU00513_DNA_act + 4 ATP C10H12N5O13P3 + 3 CTP C9H12N3O14P3 + 8 GTP C10H12N5O14P3 + UTP C9H11N2O15P3 <-> RpoD_mono_inact + 15 Diphosphate + transcr_ini_TU00513_cplx. tscr_ini_TU00513_stab, no gene assigned.
- RNAP_70 + TU00514_DNA_act + 3 ATP C10H12N5O13P3 + 4 CTP C9H12N3O14P3 + 6 GTP C10H12N5O14P3 + 3 UTP C9H11N2O15P3 <-> RpoD_mono_inact + 15 Diphosphate + transcr_ini_TU00514_cplx. tscr_ini_TU00514_stab, no gene assigned.
- RNAP_70 + TU00515_DNA_act + 3 ATP C10H12N5O13P3 + 2 CTP C9H12N3O14P3 + 9 GTP C10H12N5O14P3 + 2 UTP C9H11N2O15P3 <-> RpoD_mono_inact + 15 Diphosphate + transcr_ini_TU00515_cplx. tscr_ini_TU00515_stab, no gene assigned.
- RNAP_70 + TU00516_DNA_act + 3 ATP C10H12N5O13P3 + 3 CTP C9H12N3O14P3 + 6 GTP C10H12N5O14P3 + 4 UTP C9H11N2O15P3 <-> RpoD_mono_inact + 15 Diphosphate + transcr_ini_TU00516_cplx. tscr_ini_TU00516_stab, no gene assigned.
- RNAP_70 + TU00518_DNA_act + 3 ATP C10H12N5O13P3 + 2 CTP C9H12N3O14P3 + 8 GTP C10H12N5O14P3 + 3 UTP C9H11N2O15P3 <-> RpoD_mono_inact + 15 Diphosphate + transcr_ini_TU00518_cplx. tscr_ini_TU00518_stab, no gene assigned.
- RNAP_70 + TU00519_DNA_act + 2 ATP C10H12N5O13P3 + 4 CTP C9H12N3O14P3 + 7 GTP C10H12N5O14P3 + 3 UTP C9H11N2O15P3 <-> RpoD_mono_inact + 15 Diphosphate + transcr_ini_TU00519_cplx. tscr_ini_TU00519_stab, no gene assigned.
- RNAP_70 + TU00520_DNA_act + 3 ATP C10H12N5O13P3 + 5 CTP C9H12N3O14P3 + 5 GTP C10H12N5O14P3 + 3 UTP C9H11N2O15P3 <-> RpoD_mono_inact + 15 Diphosphate + transcr_ini_TU00520_cplx. tscr_ini_TU00520_stab, no gene assigned.
- RNAP_70 + TU00521_DNA_act + 4 ATP C10H12N5O13P3 + 2 CTP C9H12N3O14P3 + 8 GTP C10H12N5O14P3 + 2 UTP C9H11N2O15P3 <-> RpoD_mono_inact + 15 Diphosphate + transcr_ini_TU00521_cplx. tscr_ini_TU00521_stab, no gene assigned.
- RNAP_70 + TU343_DNA_act + 2 ATP C10H12N5O13P3 + 4 CTP C9H12N3O14P3 + 9 GTP C10H12N5O14P3 + UTP C9H11N2O15P3 <-> RpoD_mono_inact + 15 Diphosphate + transcr_ini_TU343_cplx. tscr_ini_TU343_stab, no gene assigned.
- RNAP_70 + TU543_DNA_act + 6 ATP C10H12N5O13P3 + 4 CTP C9H12N3O14P3 + 5 GTP C10H12N5O14P3 + UTP C9H11N2O15P3 <-> RpoD_mono_inact + 15 Diphosphate + transcr_ini_TU543_cplx. tscr_ini_TU543_stab, no gene assigned.
- RNAP_70 + 2 ATP C10H12N5O13P3 + b0144_DNA_act + 6 CTP C9H12N3O14P3 + 2 GTP C10H12N5O14P3 + 6 UTP C9H11N2O15P3 <-> RpoD_mono_inact + 15 Diphosphate + transcr_ini_b0144_cplx. tscr_ini_b0144, no gene assigned.
- RNAP_70 + 2 ATP C10H12N5O13P3 + b0174_DNA_act + 2 CTP C9H12N3O14P3 + 5 GTP C10H12N5O14P3 + 7 UTP C9H11N2O15P3 <-> RpoD_mono_inact + 15 Diphosphate + transcr_ini_b0174_cplx. tscr_ini_b0174, no gene assigned.
- RNAP_70 + 3 ATP C10H12N5O13P3 + b0175_DNA_act + 4 CTP C9H12N3O14P3 + 4 GTP C10H12N5O14P3 + 5 UTP C9H11N2O15P3 <-> RpoD_mono_inact + 15 Diphosphate + transcr_ini_b0175_cplx. tscr_ini_b0175, no gene assigned.
- RNAP_70 + 3 ATP C10H12N5O13P3 + b0206_DNA_act + 2 CTP C9H12N3O14P3 + 7 GTP C10H12N5O14P3 + 4 UTP C9H11N2O15P3 <-> RpoD_mono_inact + 15 Diphosphate + transcr_ini_b0206_cplx. tscr_ini_b0206_stab, no gene assigned.
- RNAP_70 + 8 ATP C10H12N5O13P3 + b0503_DNA_act + 3 CTP C9H12N3O14P3 + 4 GTP C10H12N5O14P3 + UTP C9H11N2O15P3 <-> RpoD_mono_inact + 15 Diphosphate + transcr_ini_b0503_cplx. tscr_ini_b0503, no gene assigned.
- RNAP_70 + 6 ATP C10H12N5O13P3 + b1133_DNA_act + 4 CTP C9H12N3O14P3 + 3 GTP C10H12N5O14P3 + 3 UTP C9H11N2O15P3 <-> RpoD_mono_inact + 15 Diphosphate + transcr_ini_b1133_cplx. tscr_ini_b1133, no gene assigned.
- RNAP_70 + 4 ATP C10H12N5O13P3 + b1211_DNA_act + 4 CTP C9H12N3O14P3 + 3 GTP C10H12N5O14P3 + 5 UTP C9H11N2O15P3 <-> RpoD_mono_inact + 15 Diphosphate + transcr_ini_b1211_cplx. tscr_ini_b1211, no gene assigned.
- RNAP_70 + 7 ATP C10H12N5O13P3 + b1212_DNA_act + 3 CTP C9H12N3O14P3 + 2 GTP C10H12N5O14P3 + 4 UTP C9H11N2O15P3 <-> RpoD_mono_inact + 15 Diphosphate + transcr_ini_b1212_cplx. tscr_ini_b1212, no gene assigned.
- RNAP_70 + 7 ATP C10H12N5O13P3 + b1804_DNA_act + 2 CTP C9H12N3O14P3 + 2 GTP C10H12N5O14P3 + 5 UTP C9H11N2O15P3 <-> RpoD_mono_inact + 15 Diphosphate + transcr_ini_b1804_cplx. tscr_ini_b1804, no gene assigned.
- RNAP_70 + 8 ATP C10H12N5O13P3 + b2032_DNA_act + CTP C9H12N3O14P3 + 5 GTP C10H12N5O14P3 + 2 UTP C9H11N2O15P3 <-> RpoD_mono_inact + 15 Diphosphate + transcr_ini_b2032_cplx. tscr_ini_b2032, no gene assigned.
- RNAP_70 + 6 ATP C10H12N5O13P3 + b2033_DNA_act + 3 CTP C9H12N3O14P3 + 2 GTP C10H12N5O14P3 + 5 UTP C9H11N2O15P3 <-> RpoD_mono_inact + 15 Diphosphate + transcr_ini_b2033_cplx. tscr_ini_b2033, no gene assigned.
- RNAP_70 + 4 ATP C10H12N5O13P3 + b2034_DNA_act + 3 GTP C10H12N5O14P3 + 9 UTP C9H11N2O15P3 <-> RpoD_mono_inact + 15 Diphosphate + transcr_ini_b2034_cplx. tscr_ini_b2034, no gene assigned.
- RNAP_70 + 5 ATP C10H12N5O13P3 + b2035_DNA_act + 2 CTP C9H12N3O14P3 + 2 GTP C10H12N5O14P3 + 7 UTP C9H11N2O15P3 <-> RpoD_mono_inact + 15 Diphosphate + transcr_ini_b2035_cplx. tscr_ini_b2035, no gene assigned.
- RNAP_70 + 6 ATP C10H12N5O13P3 + b2036_DNA_act + 2 CTP C9H12N3O14P3 + 2 GTP C10H12N5O14P3 + 6 UTP C9H11N2O15P3 <-> RpoD_mono_inact + 15 Diphosphate + transcr_ini_b2036_cplx. tscr_ini_b2036, no gene assigned.
- RNAP_70 + 5 ATP C10H12N5O13P3 + b2515_DNA_act + 5 CTP C9H12N3O14P3 + 3 GTP C10H12N5O14P3 + 3 UTP C9H11N2O15P3 <-> RpoD_mono_inact + 15 Diphosphate + transcr_ini_b2515_cplx. tscr_ini_b2515, no gene assigned.
- RNAP_70 + 5 ATP C10H12N5O13P3 + b2745_DNA_act + 4 GTP C10H12N5O14P3 + 7 UTP C9H11N2O15P3 <-> RpoD_mono_inact + 15 Diphosphate + transcr_ini_b2745_cplx. tscr_ini_b2745, no gene assigned.
- RNAP_70 + 5 ATP C10H12N5O13P3 + b2746_DNA_act + 3 CTP C9H12N3O14P3 + 5 GTP C10H12N5O14P3 + 3 UTP C9H11N2O15P3 <-> RpoD_mono_inact + 15 Diphosphate + transcr_ini_b2746_cplx. tscr_ini_b2746, no gene assigned.
- RNAP_70 + 5 ATP C10H12N5O13P3 + b2747_DNA_act + 5 CTP C9H12N3O14P3 + 2 GTP C10H12N5O14P3 + 4 UTP C9H11N2O15P3 <-> RpoD_mono_inact + 15 Diphosphate + transcr_ini_b2747_cplx. tscr_ini_b2747, no gene assigned.
- RNAP_70 + 7 ATP C10H12N5O13P3 + b2781_DNA_act + 4 CTP C9H12N3O14P3 + 2 GTP C10H12N5O14P3 + 3 UTP C9H11N2O15P3 <-> RpoD_mono_inact + 15 Diphosphate + transcr_ini_b2781_cplx. tscr_ini_b2781, no gene assigned.
- RNAP_70 + 3 ATP C10H12N5O13P3 + b3196_DNA_act + 3 CTP C9H12N3O14P3 + 4 GTP C10H12N5O14P3 + 6 UTP C9H11N2O15P3 <-> RpoD_mono_inact + 15 Diphosphate + transcr_ini_b3196_cplx. tscr_ini_b3196, no gene assigned.
- RNAP_70 + 4 ATP C10H12N5O13P3 + b3197_DNA_act + 3 CTP C9H12N3O14P3 + 5 GTP C10H12N5O14P3 + 4 UTP C9H11N2O15P3 <-> RpoD_mono_inact + 15 Diphosphate + transcr_ini_b3197_cplx. tscr_ini_b3197, no gene assigned.
- RNAP_70 + 6 ATP C10H12N5O13P3 + b3198_DNA_act + 2 CTP C9H12N3O14P3 + 6 GTP C10H12N5O14P3 + 2 UTP C9H11N2O15P3 <-> RpoD_mono_inact + 15 Diphosphate + transcr_ini_b3198_cplx. tscr_ini_b3198, no gene assigned.
- RNAP_70 + 10 ATP C10H12N5O13P3 + b3289_DNA_act + 2 CTP C9H12N3O14P3 + 2 GTP C10H12N5O14P3 + 2 UTP C9H11N2O15P3 <-> RpoD_mono_inact + 15 Diphosphate + transcr_ini_b3289_cplx. tscr_ini_b3289, no gene assigned.
- RNAP_70 + 6 ATP C10H12N5O13P3 + b3431_DNA_act + 6 CTP C9H12N3O14P3 + 2 GTP C10H12N5O14P3 + 2 UTP C9H11N2O15P3 <-> RpoD_mono_inact + 15 Diphosphate + transcr_ini_b3431_cplx. tscr_ini_b3431, no gene assigned.
- RNAP_70 + 3 ATP C10H12N5O13P3 + b3432_DNA_act + 4 CTP C9H12N3O14P3 + 4 GTP C10H12N5O14P3 + 5 UTP C9H11N2O15P3 <-> RpoD_mono_inact + 15 Diphosphate + transcr_ini_b3432_cplx. tscr_ini_b3432, no gene assigned.
- RNAP_70 + 3 ATP C10H12N5O13P3 + b3639_DNA_act + 4 CTP C9H12N3O14P3 + 6 GTP C10H12N5O14P3 + 3 UTP C9H11N2O15P3 <-> RpoD_mono_inact + 15 Diphosphate + transcr_ini_b3639_cplx. tscr_ini_b3639, no gene assigned.
- RNAP_70 + 3 ATP C10H12N5O13P3 + b3760_DNA_act + 2 CTP C9H12N3O14P3 + 7 GTP C10H12N5O14P3 + 4 UTP C9H11N2O15P3 <-> RpoD_mono_inact + 15 Diphosphate + transcr_ini_b3760_cplx. tscr_ini_b3760_stab, no gene assigned.
- RNAP_70 + 4 ATP C10H12N5O13P3 + b3761_DNA_act + 2 CTP C9H12N3O14P3 + 6 GTP C10H12N5O14P3 + 4 UTP C9H11N2O15P3 <-> RpoD_mono_inact + 15 Diphosphate + transcr_ini_b3761_cplx. tscr_ini_b3761_stab, no gene assigned.
- RNAP_70 + 9 ATP C10H12N5O13P3 + b4084_DNA_act + 3 CTP C9H12N3O14P3 + 2 GTP C10H12N5O14P3 + 2 UTP C9H11N2O15P3 <-> RpoD_mono_inact + 15 Diphosphate + transcr_ini_b4084_cplx. tscr_ini_b4084, no gene assigned.
- RNAP_70 + 6 ATP C10H12N5O13P3 + b4143_DNA_act + 3 CTP C9H12N3O14P3 + 5 GTP C10H12N5O14P3 + 2 UTP C9H11N2O15P3 <-> RpoD_mono_inact + 15 Diphosphate + transcr_ini_b4143_cplx. tscr_ini_b4143, no gene assigned.
- RpoD_mono_inact -> RpoD_mono + RpoD_mono_Prot_min_slack + RpoD_mono_Prot_max_slack. RpoD_mono_RECYCL, no gene assigned.
- RpoD_mono + RpoD_mono_Prot_min_slack + 100000 RpoD_mono_Prot_max_slack ->. DM_RpoD_mono, no gene assigned.
- GreA_mono + GreB_mono + Mfd_mono + NusA_mono + NusG_mono + Rho_hexa + RpoZ_mono + transcr_ini_b4143_cplx <-> transcr_elo_b4143_cplx. tscr_elo_b4143_ini_rho_dep, no gene assigned.
- 434 ATP C10H12N5O13P3 + 391 CTP C9H12N3O14P3 + 472 GTP C10H12N5O14P3 + 3 H2O + transcr_elo_b4143_cplx + 337 UTP C9H11N2O15P3 -> GreA_mono_inact + GreB_mono_inact + Mfd_mono_inact + NusA_mono_inact + NusG_mono_inact + Rho_hexa_inact + RpoZ_mono_inact + 3 ADP C10H12N5O10P2 + b4143_DNA_neu + b4143_mRNA + 3 H+ + hRNAP_inact + 3 Phosphate + 1631 Diphosphate. tscr_elo_term_b4143_rho_dep, no gene assigned.
- b4143_DNA_neu -> b4143_DNA_act. b4143_DNA_act_bind, no gene assigned.
- b4143_mRNA -> b4143_mRNA_1. b4143_mRNA_CONV, no gene assigned.
- b4143_mRNA_1 + 16 fmet_tRNA_met + 16 H2O + 16 rib_30_ini + 16 rib_50 -> 16 IF1_inact + 16 IF2-GDP + 16 IF3_inact + 16 H+ + 16 Phosphate + rib_ini_b4143_16. tl_ini_b4143_16_rib, no gene assigned.
- 8752 EF-G.GTP + 1136 EF-Tu.GTP.ala1-tRNA + 48 EF-Tu.GTP.ala2-tRNA + 352 EF-Tu.GTP.arg1-tRNA + 304 EF-Tu.GTP.asn1-tRNA + 560 EF-Tu.GTP.asp1-tRNA + 48 EF-Tu.GTP.cysT-tRNA + 256 EF-Tu.GTP.gln1-tRNA + 736 EF-Tu.GTP.glu1-tRNA + 944 EF-Tu.GTP.gly1-tRNA + 16 EF-Tu.GTP.hisR-tRNA + 512 EF-Tu.GTP.ile1-tRNA + 624 EF-Tu.GTP.leu1-tRNA + 16 EF-Tu.GTP.leu2-tRNA + 16 EF-Tu.GTP.leuU-tRNA + 16 EF-Tu.GTP.leuZ-tRNA + 640 EF-Tu.GTP.lys1-tRNA + 352 EF-Tu.GTP.met1-tRNA + 112 EF-Tu.GTP.phe1-tRNA + 160 EF-Tu.GTP.pro1-tRNA + 16 EF-Tu.GTP.pro2-tRNA + 48 EF-Tu.GTP.proM-tRNA + 80 EF-Tu.GTP.ser1-tRNA + 176 EF-Tu.GTP.ser2-tRNA + 16 EF-Tu.GTP.serV-tRNA + 400 EF-Tu.GTP.thr1-tRNA + 128 EF-Tu.GTP.thr2-tRNA + 112 EF-Tu.GTP.tyr1-tRNA + 416 EF-Tu.GTP.val1-tRNA + 32 EF-Tu.GTP.val2-tRNA + 480 EF-Tu.GTP.val3-tRNA + 43760 mg2 + rib_ini_b4143_16 -> rib_70_elo1_b4143_16_cplx. tl_elo_b4143_16_rib1, no gene assigned.
- 8736 H2O + rib_70_elo1_b4143_16_cplx -> 8736 EF-G.GDP + 8736 EF-Tu.GDP + 1136 ala1_tRNA + 48 ala2_tRNA + 352 arg1_tRNA + 304 asn1_tRNA + 560 asp1_tRNA + 48 cysT_tRNA + 16 fmet_tRNA + 256 gln1_tRNA + 736 glu1_tRNA + 944 gly1_tRNA + 17472 H+ + 16 hisR_tRNA + 512 ile1_tRNA + 624 leu1_tRNA + 16 leu2_tRNA + 16 leuU_tRNA + 16 leuZ_tRNA + 640 lys1_tRNA + 336 met1_tRNA + 43760 mg2 + 112 phe1_tRNA + 17472 Phosphate + 160 pro1_tRNA + 16 pro2_tRNA + 48 proM_tRNA + rib_70_elo2_b4143_16_cplx + 80 ser1_tRNA + 176 ser2_tRNA + 16 serV_tRNA + 400 thr1_tRNA + 128 thr2_tRNA + 112 tyr1_tRNA + 416 val1_tRNA + 32 val2_tRNA + 480 val3_tRNA. tl_elo_b4143_16_rib2, no gene assigned.
- b0202_RNA + 2 mg2 <-> b0202_tRNA_Mg2. b0202_tRNA_Mg_BIND, no gene assigned.
- Dus_gen + b0202_tRNA_Mg2 + H+ + NADPH <-> b0202_tRNA_Mg2_Dus_gen_cplx. b0202_tRNA_20_MODIF_1, no gene assigned.
- b0202_tRNA_Mg2_Dus_gen_cplx -> Dus_gen_inact + b0202_tRNA_1 + NADP+. b0202_tRNA_20_MODIF_2, no gene assigned.
- Dus_gen_inact -> Dus_gen + Dus_gen_Prot_min_slack + Dus_gen_Prot_max_slack. Dus_gen_RECYCL, no gene assigned.
- Dus_gen + b0202_tRNA_1 + H+ + NADPH <-> b0202_tRNA_1_Dus_gen_cplx. b0202_tRNA_20A_MODIF_1, no gene assigned.
- b0202_tRNA_1_Dus_gen_cplx -> Dus_gen_inact + b0202_tRNA_2 + NADP+. b0202_tRNA_20A_MODIF_2, no gene assigned.
- Dus_gen + b0202_v1_tRNA_1 + H+ + NADPH <-> b0202_v1_tRNA_1_Dus_gen_cplx. b0202_v1_tRNA_20A_MODIF_1, no gene assigned.
- b0202_v1_tRNA_1_Dus_gen_cplx -> Dus_gen_inact + b0202_v1_tRNA_2 + NADP+. b0202_v1_tRNA_20A_MODIF_2, no gene assigned.
- Up_tRNA_pos_37_t6A + ATP C10H12N5O13P3 + b0202_v1_tRNA_2 + hco3 + mg2 + thr-L <-> b0202_v1_tRNA_2_Up_tRNA_pos_37_t6A_cplx. b0202_v1_tRNA_37_MODIF_1, no gene assigned.
- b0202_v1_tRNA_2_Up_tRNA_pos_37_t6A_cplx -> Up_tRNA_pos_37_t6A_inact + AMP C10H12N5O7P + b0202_v1_tRNA_3 + H+ + H2O + mg2 + Diphosphate. b0202_v1_tRNA_37_MODIF_2, no gene assigned.
- b0202_v1_RNA + 2 mg2 <-> b0202_v1_tRNA_Mg2. b0202_v1_tRNA_Mg_BIND, no gene assigned.
- Dus_gen + b0202_v1_tRNA_Mg2 + H+ + NADPH <-> b0202_v1_tRNA_Mg2_Dus_gen_cplx. b0202_v1_tRNA_20_MODIF_1, no gene assigned.
- b0202_v1_tRNA_Mg2_Dus_gen_cplx -> Dus_gen_inact + b0202_v1_tRNA_1 + NADP+. b0202_v1_tRNA_20_MODIF_2, no gene assigned.
- b0203_RNA + 2 mg2 <-> b0203_tRNA_Mg2. b0203_tRNA_Mg_BIND, no gene assigned.
- Dus_gen + b0203_tRNA_Mg2 + H+ + NADPH <-> b0203_tRNA_Mg2_Dus_gen_cplx. b0203_tRNA_17_MODIF_1, no gene assigned.
- b0203_tRNA_Mg2_Dus_gen_cplx -> Dus_gen_inact + b0203_tRNA_1 + NADP+. b0203_tRNA_17_MODIF_2, no gene assigned.
- HyL_tRNA_pos_34_ho5U + YecO_mono + YecP_mono + amet + b0203_tRNA_1 + 2 chor <-> b0203_tRNA_1_YecO_mono-YecP_mono-HyL_tRNA_pos_34_ho5U_cplx. b0203_tRNA_34_MODIF_1, no gene assigned.
- b0203_tRNA_1_YecO_mono-YecP_mono-HyL_tRNA_pos_34_ho5U_cplx -> C10H8O5 + C9H9O4 + HyL_tRNA_pos_34_ho5U_inact + YecO_mono_inact + YecP_mono_inact + S-Adenosyl-L-homocysteine + b0203_tRNA_2 + H+. b0203_tRNA_34_MODIF_2, no gene assigned.
- HyL_tRNA_pos_34_ho5U_inact -> HyL_tRNA_pos_34_ho5U + HyL_tRNA_pos_34_ho5U_Prot_min_slack + HyL_tRNA_pos_34_ho5U_Prot_max_slack. HyL_tRNA_pos_34_ho5U_RECYCL, no gene assigned.
- HyL_tRNA_pos_34_ho5U + YecO_mono + YecP_mono + amet + b0203_v1_tRNA_1 + 2 chor <-> b0203_v1_tRNA_1_YecO_mono-YecP_mono-HyL_tRNA_pos_34_ho5U_cplx. b0203_v1_tRNA_34_MODIF_1, no gene assigned.
- b0203_v1_tRNA_1_YecO_mono-YecP_mono-HyL_tRNA_pos_34_ho5U_cplx -> C10H8O5 + C9H9O4 + HyL_tRNA_pos_34_ho5U_inact + YecO_mono_inact + YecP_mono_inact + S-Adenosyl-L-homocysteine + b0203_v1_tRNA_2 + H+. b0203_v1_tRNA_34_MODIF_2, no gene assigned.
- YecO_mono_inact -> YecO_mono + YecO_mono_Prot_min_slack + YecO_mono_Prot_max_slack. YecO_mono_RECYCL, no gene assigned.
- HyL_tRNA_pos_34_ho5U + YecO_mono + YecP_mono + amet + b0744_tRNA_1 + 2 chor <-> b0744_tRNA_1_YecO_mono-YecP_mono-HyL_tRNA_pos_34_ho5U_cplx. b0744_tRNA_34_MODIF_1, no gene assigned.
- b0744_tRNA_1_YecO_mono-YecP_mono-HyL_tRNA_pos_34_ho5U_cplx -> C10H8O5 + C9H9O4 + HyL_tRNA_pos_34_ho5U_inact + YecO_mono_inact + YecP_mono_inact + S-Adenosyl-L-homocysteine + b0744_tRNA_2 + H+. b0744_tRNA_34_MODIF_2, no gene assigned.
- YecP_mono_inact -> YecP_mono + YecP_mono_Prot_min_slack + YecP_mono_Prot_max_slack. YecP_mono_RECYCL, no gene assigned.
- HyL_tRNA_pos_34_ho5U + YecO_mono + YecP_mono + amet + b0746_tRNA_1 + 2 chor <-> b0746_tRNA_1_YecO_mono-YecP_mono-HyL_tRNA_pos_34_ho5U_cplx. b0746_tRNA_34_MODIF_1, no gene assigned.
- b0746_tRNA_1_YecO_mono-YecP_mono-HyL_tRNA_pos_34_ho5U_cplx -> C10H8O5 + C9H9O4 + HyL_tRNA_pos_34_ho5U_inact + YecO_mono_inact + YecP_mono_inact + S-Adenosyl-L-homocysteine + b0746_tRNA_2 + H+. b0746_tRNA_34_MODIF_2, no gene assigned.
- MeT_tRNA_pos_37_m6A + amet + b0746_tRNA_2 <-> b0746_tRNA_2_MeT_tRNA_pos_37_m6A_cplx. b0746_tRNA_37_MODIF_1, no gene assigned.
- b0746_tRNA_2_MeT_tRNA_pos_37_m6A_cplx -> MeT_tRNA_pos_37_m6A_inact + S-Adenosyl-L-homocysteine + b0746_tRNA_3 + H+. b0746_tRNA_37_MODIF_2, no gene assigned.
- MeT_tRNA_pos_37_m6A_inact -> MeT_tRNA_pos_37_m6A + MeT_tRNA_pos_37_m6A_Prot_min_slack + MeT_tRNA_pos_37_m6A_Prot_max_slack. MeT_tRNA_pos_37_m6A_RECYCL, no gene assigned.
- MeT_tRNA_pos_37_m6A + amet + b0744_tRNA_2 <-> b0744_tRNA_2_MeT_tRNA_pos_37_m6A_cplx. b0744_tRNA_37_MODIF_1, no gene assigned.
- b0744_tRNA_2_MeT_tRNA_pos_37_m6A_cplx -> MeT_tRNA_pos_37_m6A_inact + S-Adenosyl-L-homocysteine + b0744_tRNA_3 + H+. b0744_tRNA_37_MODIF_2, no gene assigned.
- YggH_mono + amet + b0744_tRNA_3 <-> b0744_tRNA_3_YggH_mono_cplx. b0744_tRNA_46_MODIF_1, no gene assigned.
- b0744_tRNA_3_YggH_mono_cplx -> YggH_mono_inact + S-Adenosyl-L-homocysteine + b0744_tRNA_4 + H+. b0744_tRNA_46_MODIF_2, no gene assigned.
- TrmA_mono + amet + b0744_tRNA_4 <-> b0744_tRNA_4_TrmA_mono_cplx. b0744_tRNA_54_MODIF_1, no gene assigned.
- b0744_tRNA_4_TrmA_mono_cplx -> TrmA_mono_inact + S-Adenosyl-L-homocysteine + b0744_tRNA_5 + H+. b0744_tRNA_54_MODIF_2, no gene assigned.
- TruB_mono + b0744_tRNA_5 <-> b0744_tRNA_5_TruB_mono_cplx. b0744_tRNA_55_MODIF_1, no gene assigned.
- b0744_tRNA_5_TruB_mono_cplx -> TruB_mono_inact + b0744_tRNA_6. b0744_tRNA_55_MODIF_2, no gene assigned.
- IscS_dim_S-SH + ThiI_mono + ATP C10H12N5O13P3 + b0744_tRNA_6 + mg2 + Reduced thioredoxin <-> b0744_tRNA_6_ThiI_mono_cplx. b0744_tRNA_8_MODIF_1, no gene assigned.
- b0744_tRNA_6_ThiI_mono_cplx -> IscS_dim_S-H + ThiI_mono_inact + AMP C10H12N5O7P + H+ + mg2 + Diphosphate + Oxidized thioredoxin + valT_tRNA. b0744_tRNA_8_MODIF_2, no gene assigned.
- b0203_v1_RNA + 2 mg2 <-> b0203_v1_tRNA_Mg2. b0203_v1_tRNA_Mg_BIND, no gene assigned.
- Dus_gen + b0203_v1_tRNA_Mg2 + H+ + NADPH <-> b0203_v1_tRNA_Mg2_Dus_gen_cplx. b0203_v1_tRNA_17_MODIF_1, no gene assigned.
- b0203_v1_tRNA_Mg2_Dus_gen_cplx -> Dus_gen_inact + b0203_v1_tRNA_1 + NADP+. b0203_v1_tRNA_17_MODIF_2, no gene assigned.
- b0206_RNA + 2 mg2 <-> b0206_tRNA_Mg2. b0206_tRNA_Mg_BIND, no gene assigned.
- Dus_gen + b0206_tRNA_Mg2 + H+ + NADPH <-> b0206_tRNA_Mg2_Dus_gen_cplx. b0206_tRNA_16_MODIF_1, no gene assigned.
- b0206_tRNA_Mg2_Dus_gen_cplx -> Dus_gen_inact + b0206_tRNA_1 + NADP+. b0206_tRNA_16_MODIF_2, no gene assigned.
- Dus_gen + b0206_tRNA_1 + H+ + NADPH <-> b0206_tRNA_1_Dus_gen_cplx. b0206_tRNA_20_MODIF_1, no gene assigned.
- b0206_tRNA_1_Dus_gen_cplx -> Dus_gen_inact + b0206_tRNA_2 + NADP+. b0206_tRNA_20_MODIF_2, no gene assigned.
- Dus_gen + b0206_tRNA_2 + H+ + NADPH <-> b0206_tRNA_2_Dus_gen_cplx. b0206_tRNA_20A_MODIF_1, no gene assigned.
- b0206_tRNA_2_Dus_gen_cplx -> Dus_gen_inact + b0206_tRNA_3 + NADP+. b0206_tRNA_20A_MODIF_2, no gene assigned.
- IscS_dim_S-SH + ThiI_mono + ATP C10H12N5O13P3 + b0216_tRNA_9 + mg2 + Reduced thioredoxin <-> b0216_tRNA_9_ThiI_mono_cplx. b0216_tRNA_8_MODIF_1, no gene assigned.
- b0216_tRNA_9_ThiI_mono_cplx -> IscS_dim_S-H + ThiI_mono_inact + AMP C10H12N5O7P + aspV_tRNA + H+ + mg2 + Diphosphate + Oxidized thioredoxin. b0216_tRNA_8_MODIF_2, no gene assigned.
- aspV_tRNA + 0.1 asp1_tRNA_min_slack + 100000 asp1_tRNA_max_slack + 0.1 asp1_tRNA_min_slack + 100000 asp1_tRNA_max_slack -> asp1_tRNA. aspV_to_asp1, no gene assigned.
- b0216_RNA + 2 mg2 <-> b0216_tRNA_Mg2. b0216_tRNA_Mg_BIND, no gene assigned.
- Dus_gen + b0216_tRNA_Mg2 + H+ + NADPH <-> b0216_tRNA_Mg2_Dus_gen_cplx. b0216_tRNA_16_MODIF_1, no gene assigned.
- b0216_tRNA_Mg2_Dus_gen_cplx -> Dus_gen_inact + b0216_tRNA_1 + NADP+. b0216_tRNA_16_MODIF_2, no gene assigned.
- Dus_gen + b0216_tRNA_1 + H+ + NADPH <-> b0216_tRNA_1_Dus_gen_cplx. b0216_tRNA_20_MODIF_1, no gene assigned.
- b0216_tRNA_1_Dus_gen_cplx -> Dus_gen_inact + b0216_tRNA_2 + NADP+. b0216_tRNA_20_MODIF_2, no gene assigned.
- Dus_gen + b0216_tRNA_2 + H+ + NADPH <-> b0216_tRNA_2_Dus_gen_cplx. b0216_tRNA_20A_MODIF_1, no gene assigned.
- b0216_tRNA_2_Dus_gen_cplx -> Dus_gen_inact + b0216_tRNA_3 + NADP+. b0216_tRNA_20A_MODIF_2, no gene assigned.
- MeT_tRNA_pos_37_m6t6A + Up_tRNA_pos_37_t6A + amet + ATP C10H12N5O13P3 + b0244_tRNA_3 + hco3 + mg2 + thr-L <-> b0244_tRNA_3_Up_tRNA_pos_37_t6A-MeT_tRNA_pos_37_m6t6A_cplx. b0244_tRNA_37_MODIF_1, no gene assigned.
- b0244_tRNA_3_Up_tRNA_pos_37_t6A-MeT_tRNA_pos_37_m6t6A_cplx -> MeT_tRNA_pos_37_m6t6A_inact + Up_tRNA_pos_37_t6A_inact + S-Adenosyl-L-homocysteine + AMP C10H12N5O7P + b0244_tRNA_4 + 2 H+ + H2O + mg2 + Diphosphate. b0244_tRNA_37_MODIF_2, no gene assigned.
- MeT_tRNA_pos_37_m6t6A_inact -> MeT_tRNA_pos_37_m6t6A + MeT_tRNA_pos_37_m6t6A_Prot_min_slack + MeT_tRNA_pos_37_m6t6A_Prot_max_slack. MeT_tRNA_pos_37_m6t6A_RECYCL, no gene assigned.
- MeT_tRNA_pos_37_m6t6A + Up_tRNA_pos_37_t6A + amet + ATP C10H12N5O13P3 + b3273_tRNA_3 + hco3 + mg2 + thr-L <-> b3273_tRNA_3_Up_tRNA_pos_37_t6A-MeT_tRNA_pos_37_m6t6A_cplx. b3273_tRNA_37_MODIF_1, no gene assigned.
- b3273_tRNA_3_Up_tRNA_pos_37_t6A-MeT_tRNA_pos_37_m6t6A_cplx -> MeT_tRNA_pos_37_m6t6A_inact + Up_tRNA_pos_37_t6A_inact + S-Adenosyl-L-homocysteine + AMP C10H12N5O7P + b3273_tRNA_4 + 2 H+ + H2O + mg2 + Diphosphate. b3273_tRNA_37_MODIF_2, no gene assigned.
- YggH_mono + amet + b3273_tRNA_4 <-> b3273_tRNA_4_YggH_mono_cplx. b3273_tRNA_46_MODIF_1, no gene assigned.
- b3273_tRNA_4_YggH_mono_cplx -> YggH_mono_inact + S-Adenosyl-L-homocysteine + b3273_tRNA_5 + H+. b3273_tRNA_46_MODIF_2, no gene assigned.
- TrmA_mono + amet + b3273_tRNA_5 <-> b3273_tRNA_5_TrmA_mono_cplx. b3273_tRNA_54_MODIF_1, no gene assigned.
- b3273_tRNA_5_TrmA_mono_cplx -> TrmA_mono_inact + S-Adenosyl-L-homocysteine + b3273_tRNA_6 + H+. b3273_tRNA_54_MODIF_2, no gene assigned.
- TruB_mono + b3273_tRNA_6 <-> b3273_tRNA_6_TruB_mono_cplx. b3273_tRNA_55_MODIF_1, no gene assigned.
- b3273_tRNA_6_TruB_mono_cplx -> TruB_mono_inact + thrV_tRNA. b3273_tRNA_55_MODIF_2, no gene assigned.
- thrV_tRNA + 0.1 thr1_tRNA_min_slack + 100000 thr1_tRNA_max_slack + 0.1 thr1_tRNA_min_slack + 100000 thr1_tRNA_max_slack -> thr1_tRNA. thrV_to_thr1, no gene assigned.
- Thr_RS_2thr_2amp + 2 thr1_tRNA -> Thr_RS_dim_inact + 2 AMP C10H12N5O7P + 2 thr1_tRNA_thr + thr1_tRNA_min_slack + thr1_tRNA_max_slack. thr1_tRNA_CHARGa, no gene assigned.
- Thr_RS_dim_inact -> Thr_RS_dim + Thr_RS_dim_Prot_min_slack + Thr_RS_dim_Prot_max_slack. Thr_RS_dim_RECYCL, no gene assigned.
- 2 ThrS_mono <-> Thr_RS_dim. ThrS_RS_DIM, no gene assigned.
- Thr_RS_dim + ATP C10H12N5O13P3 + H2O + thr-L -> Thr_RS_thr_amp + H+ + Diphosphate. Thr_RS_CHARGB, no gene assigned.
- Thr_RS_thr_amp + thr1_tRNA -> Thr_RS_dim_inact + AMP C10H12N5O7P + thr1_tRNA_thr + thr1_tRNA_min_slack + thr1_tRNA_max_slack. thr1_tRNA_CHARGb, no gene assigned.
- thrT_tRNA + 0.1 thr1_tRNA_min_slack + 100000 thr1_tRNA_max_slack + 0.1 thr1_tRNA_min_slack + 100000 thr1_tRNA_max_slack -> thr1_tRNA. thrT_to_thr1, no gene assigned.
- EF-Tu.GTP + thr1_tRNA_thr -> EF-Tu.GTP.thr1-tRNA. TC_thr1, no gene assigned.
- 387 EF-G.GTP + 38 EF-Tu.GTP.ala1-tRNA + 11 EF-Tu.GTP.ala2-tRNA + 13 EF-Tu.GTP.arg1-tRNA + EF-Tu.GTP.argX-tRNA + 9 EF-Tu.GTP.asn1-tRNA + 10 EF-Tu.GTP.asp1-tRNA + 3 EF-Tu.GTP.cysT-tRNA + 3 EF-Tu.GTP.gln1-tRNA + 3 EF-Tu.GTP.gln2-tRNA + 9 EF-Tu.GTP.glu1-tRNA + 21 EF-Tu.GTP.gly1-tRNA + 6 EF-Tu.GTP.glyT-tRNA + 9 EF-Tu.GTP.glyU-tRNA + 8 EF-Tu.GTP.hisR-tRNA + 39 EF-Tu.GTP.ile1-tRNA + EF-Tu.GTP.ile2-tRNA + 31 EF-Tu.GTP.leu1-tRNA + 15 EF-Tu.GTP.leu2-tRNA + 10 EF-Tu.GTP.leuU-tRNA + EF-Tu.GTP.leuW-tRNA + 7 EF-Tu.GTP.leuZ-tRNA + 11 EF-Tu.GTP.lys1-tRNA + 10 EF-Tu.GTP.met1-tRNA + 18 EF-Tu.GTP.phe1-tRNA + 8 EF-Tu.GTP.pro1-tRNA + 2 EF-Tu.GTP.pro2-tRNA + 5 EF-Tu.GTP.proM-tRNA + EF-Tu.GTP.ser1-tRNA + 5 EF-Tu.GTP.ser2-tRNA + 5 EF-Tu.GTP.ser3-tRNA + 3 EF-Tu.GTP.serT-tRNA + 10 EF-Tu.GTP.serV-tRNA + 3 EF-Tu.GTP.thr1-tRNA + 6 EF-Tu.GTP.thr2-tRNA + 4 EF-Tu.GTP.thr3-tRNA + 8 EF-Tu.GTP.trpT-tRNA + 8 EF-Tu.GTP.tyr1-tRNA + 16 EF-Tu.GTP.val1-tRNA + 6 EF-Tu.GTP.val2-tRNA + 10 EF-Tu.GTP.val3-tRNA + 1935 mg2 + rib_ini_b0019_1 -> rib_70_elo1_b0019_1_cplx. tl_elo_b0019_1_rib1, no gene assigned.
- 386 H2O + rib_70_elo1_b0019_1_cplx -> 386 EF-G.GDP + 386 EF-Tu.GDP + 38 ala1_tRNA + 11 ala2_tRNA + 13 arg1_tRNA + argX_tRNA + 9 asn1_tRNA + 10 asp1_tRNA + 3 cysT_tRNA + fmet_tRNA + 3 gln1_tRNA + 3 gln2_tRNA + 9 glu1_tRNA + 21 gly1_tRNA + 6 glyT_tRNA + 9 glyU_tRNA + 772 H+ + 8 hisR_tRNA + 39 ile1_tRNA + ile2_tRNA + 31 leu1_tRNA + 15 leu2_tRNA + 10 leuU_tRNA + leuW_tRNA + 7 leuZ_tRNA + 11 lys1_tRNA + 10 met1_tRNA + 1935 mg2 + 18 phe1_tRNA + 772 Phosphate + 8 pro1_tRNA + 2 pro2_tRNA + 5 proM_tRNA + rib_70_elo2_b0019_1_cplx + ser1_tRNA + 5 ser2_tRNA + 5 ser3_tRNA + 3 serT_tRNA + 10 serV_tRNA + 3 thr1_tRNA + 6 thr2_tRNA + 4 thr3_tRNA + 8 trpT_tRNA + 8 tyr1_tRNA + 16 val1_tRNA + 6 val2_tRNA + 9 val3_tRNA. tl_elo_b0019_1_rib2, no gene assigned.
- b0244_RNA + 2 mg2 <-> b0244_tRNA_Mg2. b0244_tRNA_Mg_BIND, no gene assigned.
- Dus_gen + b0244_tRNA_Mg2 + H+ + NADPH <-> b0244_tRNA_Mg2_Dus_gen_cplx. b0244_tRNA_16_MODIF_1, no gene assigned.
- b0244_tRNA_Mg2_Dus_gen_cplx -> Dus_gen_inact + b0244_tRNA_1 + NADP+. b0244_tRNA_16_MODIF_2, no gene assigned.
- Dus_gen + b0244_tRNA_1 + H+ + NADPH <-> b0244_tRNA_1_Dus_gen_cplx. b0244_tRNA_17_MODIF_1, no gene assigned.
- b0244_tRNA_1_Dus_gen_cplx -> Dus_gen_inact + b0244_tRNA_2 + NADP+. b0244_tRNA_17_MODIF_2, no gene assigned.
- Dus_gen + b0244_tRNA_2 + H+ + NADPH <-> b0244_tRNA_2_Dus_gen_cplx. b0244_tRNA_20_MODIF_1, no gene assigned.
- b0244_tRNA_2_Dus_gen_cplx -> Dus_gen_inact + b0244_tRNA_3 + NADP+. b0244_tRNA_20_MODIF_2, no gene assigned.
- IscS_dim_S-SH + YdaO_mono + ATP C10H12N5O13P3 + b0536_tRNA_Mg2 + mg2 + Reduced thioredoxin <-> b0536_tRNA_Mg2_YdaO_mono_cplx. b0536_tRNA_32_MODIF_1, no gene assigned.
- b0536_tRNA_Mg2_YdaO_mono_cplx -> IscS_dim_S-H + YdaO_mono_inact + AMP C10H12N5O7P + b0536_tRNA_1 + H+ + mg2 + Diphosphate + Oxidized thioredoxin. b0536_tRNA_32_MODIF_2, no gene assigned.
- YdaO_mono_inact -> YdaO_mono + YdaO_mono_Prot_min_slack + YdaO_mono_Prot_max_slack. YdaO_mono_RECYCL, no gene assigned.
- IscS_dim_S-SH + YdaO_mono + ATP C10H12N5O13P3 + b2348_tRNA_1 + mg2 + Reduced thioredoxin <-> b2348_tRNA_1_YdaO_mono_cplx. b2348_tRNA_32_MODIF_1, no gene assigned.
- b2348_tRNA_1_YdaO_mono_cplx -> IscS_dim_S-H + YdaO_mono_inact + AMP C10H12N5O7P + b2348_tRNA_2 + H+ + mg2 + Diphosphate + Oxidized thioredoxin. b2348_tRNA_32_MODIF_2, no gene assigned.
- 5fthf + GidA_mono + TrmC_mono + TrmE_dim + amet + b2348_tRNA_2 + FAD + FADH2 + gly + GTP C10H12N5O14P3 + H2O <-> b2348_tRNA_2_TrmE_dim-GidA_mono-TrmC_mono_cplx. b2348_tRNA_34_MODIF_1, no gene assigned.
- b2348_tRNA_2_TrmE_dim-GidA_mono-TrmC_mono_cplx -> GidA_mono_inact + TrmC_mono_inact + TrmE_dim_inact + S-Adenosyl-L-homocysteine + b2348_tRNA_3 + FAD + FADH2 + GDP C10H12N5O11P2 + glx + 3 H+ + Phosphate + thf. b2348_tRNA_34_MODIF_2, no gene assigned.
- GidA_mono_inact -> GidA_mono + GidA_mono_Prot_min_slack + GidA_mono_Prot_max_slack. GidA_mono_RECYCL, no gene assigned.
- 5fthf + GidA_mono + TrmC_mono + TrmE_dim + amet + b0536_tRNA_1 + FAD + FADH2 + gly + GTP C10H12N5O14P3 + H2O <-> b0536_tRNA_1_TrmE_dim-GidA_mono-TrmC_mono_cplx. b0536_tRNA_34_MODIF_1, no gene assigned.
- b0536_tRNA_1_TrmE_dim-GidA_mono-TrmC_mono_cplx -> GidA_mono_inact + TrmC_mono_inact + TrmE_dim_inact + S-Adenosyl-L-homocysteine + b0536_tRNA_2 + FAD + FADH2 + GDP C10H12N5O11P2 + glx + 3 H+ + Phosphate + thf. b0536_tRNA_34_MODIF_2, no gene assigned.
- TrmC_mono_inact -> TrmC_mono + TrmC_mono_Prot_min_slack + TrmC_mono_Prot_max_slack. TrmC_mono_RECYCL, no gene assigned.
- 5fthf + GidA_mono + IscS_dim_S-SH + TrmC_mono + TrmE_dim + TrmU_mono + YccK_mono + YheLMN_cplx + YhhP_mono + amet + ATP C10H12N5O13P3 + b0743_tRNA_3 + FAD + FADH2 + gly + GTP C10H12N5O14P3 + H2O + mg2 + Reduced thioredoxin <-> b0743_tRNA_3_TrmU_mono-YhhP_mono-YheLMN_cplx-YccK_mono-TrmE_dim-GidA_mono-TrmC_mono_cplx. b0743_tRNA_34_MODIF_1, no gene assigned.
- b0743_tRNA_3_TrmU_mono-YhhP_mono-YheLMN_cplx-YccK_mono-TrmE_dim-GidA_mono-TrmC_mono_cplx -> GidA_mono_inact + IscS_dim_S-H + TrmC_mono_inact + TrmE_dim_inact + TrmU_mono_inact + YccK_mono_inact + YheLMN_cplx_inact + YhhP_mono_inact + S-Adenosyl-L-homocysteine + AMP C10H12N5O7P + b0743_tRNA_4 + FAD + FADH2 + GDP C10H12N5O11P2 + glx + 4 H+ + mg2 + Phosphate + Diphosphate + thf + Oxidized thioredoxin. b0743_tRNA_34_MODIF_2, no gene assigned.
- TrmE_dim_inact -> TrmE_dim + TrmE_dim_Prot_min_slack + TrmE_dim_Prot_max_slack. TrmE_dim_RECYCL, no gene assigned.
- 2 TrmE_mono <-> TrmE_dim. TrmE_DIM, no gene assigned.
- 5fthf + GidA_mono + IscS_dim_S-SH + TrmC_mono + TrmE_dim + TrmU_mono + YccK_mono + YheLMN_cplx + YhhP_mono + amet + ATP C10H12N5O13P3 + b0745_tRNA_3 + FAD + FADH2 + gly + GTP C10H12N5O14P3 + H2O + mg2 + Reduced thioredoxin <-> b0745_tRNA_3_TrmU_mono-YhhP_mono-YheLMN_cplx-YccK_mono-TrmE_dim-GidA_mono-TrmC_mono_cplx. b0745_tRNA_34_MODIF_1, no gene assigned.
- b0745_tRNA_3_TrmU_mono-YhhP_mono-YheLMN_cplx-YccK_mono-TrmE_dim-GidA_mono-TrmC_mono_cplx -> GidA_mono_inact + IscS_dim_S-H + TrmC_mono_inact + TrmE_dim_inact + TrmU_mono_inact + YccK_mono_inact + YheLMN_cplx_inact + YhhP_mono_inact + S-Adenosyl-L-homocysteine + AMP C10H12N5O7P + b0745_tRNA_4 + FAD + FADH2 + GDP C10H12N5O11P2 + glx + 4 H+ + mg2 + Phosphate + Diphosphate + thf + Oxidized thioredoxin. b0745_tRNA_34_MODIF_2, no gene assigned.
- TrmU_mono_inact -> TrmU_mono + TrmU_mono_Prot_min_slack + TrmU_mono_Prot_max_slack. TrmU_mono_RECYCL, no gene assigned.
- 5fthf + GidA_mono + IscS_dim_S-SH + TrmC_mono + TrmE_dim + TrmU_mono + YccK_mono + YheLMN_cplx + YhhP_mono + amet + ATP C10H12N5O13P3 + b0747_tRNA_3 + FAD + FADH2 + gly + GTP C10H12N5O14P3 + H2O + mg2 + Reduced thioredoxin <-> b0747_tRNA_3_TrmU_mono-YhhP_mono-YheLMN_cplx-YccK_mono-TrmE_dim-GidA_mono-TrmC_mono_cplx. b0747_tRNA_34_MODIF_1, no gene assigned.
- b0747_tRNA_3_TrmU_mono-YhhP_mono-YheLMN_cplx-YccK_mono-TrmE_dim-GidA_mono-TrmC_mono_cplx -> GidA_mono_inact + IscS_dim_S-H + TrmC_mono_inact + TrmE_dim_inact + TrmU_mono_inact + YccK_mono_inact + YheLMN_cplx_inact + YhhP_mono_inact + S-Adenosyl-L-homocysteine + AMP C10H12N5O7P + b0747_tRNA_4 + FAD + FADH2 + GDP C10H12N5O11P2 + glx + 4 H+ + mg2 + Phosphate + Diphosphate + thf + Oxidized thioredoxin. b0747_tRNA_34_MODIF_2, no gene assigned.
- YccK_mono_inact -> YccK_mono + YccK_mono_Prot_min_slack + YccK_mono_Prot_max_slack. YccK_mono_RECYCL, no gene assigned.
- 5fthf + GidA_mono + IscS_dim_S-SH + TrmC_mono + TrmE_dim + TrmU_mono + YccK_mono + YheLMN_cplx + YhhP_mono + amet + ATP C10H12N5O13P3 + b0748_tRNA_3 + FAD + FADH2 + gly + GTP C10H12N5O14P3 + H2O + mg2 + Reduced thioredoxin <-> b0748_tRNA_3_TrmU_mono-YhhP_mono-YheLMN_cplx-YccK_mono-TrmE_dim-GidA_mono-TrmC_mono_cplx. b0748_tRNA_34_MODIF_1, no gene assigned.
- b0748_tRNA_3_TrmU_mono-YhhP_mono-YheLMN_cplx-YccK_mono-TrmE_dim-GidA_mono-TrmC_mono_cplx -> GidA_mono_inact + IscS_dim_S-H + TrmC_mono_inact + TrmE_dim_inact + TrmU_mono_inact + YccK_mono_inact + YheLMN_cplx_inact + YhhP_mono_inact + S-Adenosyl-L-homocysteine + AMP C10H12N5O7P + b0748_tRNA_4 + FAD + FADH2 + GDP C10H12N5O11P2 + glx + 4 H+ + mg2 + Phosphate + Diphosphate + thf + Oxidized thioredoxin. b0748_tRNA_34_MODIF_2, no gene assigned.
- YheLMN_cplx_inact -> YheLMN_cplx + YheLMN_cplx_Prot_min_slack + YheLMN_cplx_Prot_max_slack. YheLMN_cplx_RECYCL, no gene assigned.
- 2 YheL_mono + 2 YheM_mono + 2 YheN_mono <-> YheLMN_cplx. YheLMN_FORM, no gene assigned.
- 5fthf + GidA_mono + IscS_dim_S-SH + TrmC_mono + TrmE_dim + TrmU_mono + YccK_mono + YheLMN_cplx + YhhP_mono + amet + ATP C10H12N5O13P3 + b0749_tRNA_3 + FAD + FADH2 + gly + GTP C10H12N5O14P3 + H2O + mg2 + Reduced thioredoxin <-> b0749_tRNA_3_TrmU_mono-YhhP_mono-YheLMN_cplx-YccK_mono-TrmE_dim-GidA_mono-TrmC_mono_cplx. b0749_tRNA_34_MODIF_1, no gene assigned.
- b0749_tRNA_3_TrmU_mono-YhhP_mono-YheLMN_cplx-YccK_mono-TrmE_dim-GidA_mono-TrmC_mono_cplx -> GidA_mono_inact + IscS_dim_S-H + TrmC_mono_inact + TrmE_dim_inact + TrmU_mono_inact + YccK_mono_inact + YheLMN_cplx_inact + YhhP_mono_inact + S-Adenosyl-L-homocysteine + AMP C10H12N5O7P + b0749_tRNA_4 + FAD + FADH2 + GDP C10H12N5O11P2 + glx + 4 H+ + mg2 + Phosphate + Diphosphate + thf + Oxidized thioredoxin. b0749_tRNA_34_MODIF_2, no gene assigned.
- YhhP_mono_inact -> YhhP_mono + YhhP_mono_Prot_min_slack + YhhP_mono_Prot_max_slack. YhhP_mono_RECYCL, no gene assigned.
- 5fthf + GidA_mono + IscS_dim_S-SH + TrmC_mono + TrmE_dim + TrmU_mono + YccK_mono + YheLMN_cplx + YhhP_mono + amet + ATP C10H12N5O13P3 + b2404_tRNA_3 + FAD + FADH2 + gly + GTP C10H12N5O14P3 + H2O + mg2 + Reduced thioredoxin <-> b2404_tRNA_3_TrmU_mono-YhhP_mono-YheLMN_cplx-YccK_mono-TrmE_dim-GidA_mono-TrmC_mono_cplx. b2404_tRNA_34_MODIF_1, no gene assigned.
- b2404_tRNA_3_TrmU_mono-YhhP_mono-YheLMN_cplx-YccK_mono-TrmE_dim-GidA_mono-TrmC_mono_cplx -> GidA_mono_inact + IscS_dim_S-H + TrmC_mono_inact + TrmE_dim_inact + TrmU_mono_inact + YccK_mono_inact + YheLMN_cplx_inact + YhhP_mono_inact + S-Adenosyl-L-homocysteine + AMP C10H12N5O7P + b2404_tRNA_4 + FAD + FADH2 + GDP C10H12N5O11P2 + glx + 4 H+ + mg2 + Phosphate + Diphosphate + thf + Oxidized thioredoxin. b2404_tRNA_34_MODIF_2, no gene assigned.
- YbbB_dim + b2404_tRNA_4 + H2O + selnp <-> b2404_tRNA_4_YbbB_dim_cplx. b2404_tRNA_34_MODIF_3, no gene assigned.
- b2404_tRNA_4_YbbB_dim_cplx -> YbbB_dim_inact + b2404_tRNA_4_Se + H+ + h2s + Phosphate. b2404_tRNA_34_MODIF_4, no gene assigned.
- YbbB_dim_inact -> YbbB_dim + YbbB_dim_Prot_min_slack + YbbB_dim_Prot_max_slack. YbbB_dim_RECYCL, no gene assigned.
- 2 YbbB_mono <-> YbbB_dim. YbbB_DIM, no gene assigned.
- YbbB_dim + b0743_tRNA_4 + H2O + selnp <-> b0743_tRNA_4_YbbB_dim_cplx. b0743_tRNA_34_MODIF_3, no gene assigned.
- b0743_tRNA_4_YbbB_dim_cplx -> YbbB_dim_inact + b0743_tRNA_4_Se + H+ + h2s + Phosphate. b0743_tRNA_34_MODIF_4, no gene assigned.
- Up_tRNA_pos_37_t6A + ATP C10H12N5O13P3 + b0743_tRNA_4_Se + hco3 + mg2 + thr-L <-> b0743_tRNA_4_Se_Up_tRNA_pos_37_t6A_cplx. b0743_tRNA_37_MODIF_1_Se, no gene assigned.
- b0743_tRNA_4_Se_Up_tRNA_pos_37_t6A_cplx -> Up_tRNA_pos_37_t6A_inact + AMP C10H12N5O7P + b0743_tRNA_5_Se + H+ + H2O + mg2 + Diphosphate. b0743_tRNA_37_MODIF_2_Se, no gene assigned.
- TruA_dim + b0743_tRNA_5_Se <-> b0743_tRNA_5_Se_TruA_dim_cplx. b0743_tRNA_39_MODIF_1_Se, no gene assigned.
- b0743_tRNA_5_Se_TruA_dim_cplx -> TruA_dim_inact + b0743_tRNA_6_Se. b0743_tRNA_39_MODIF_2_Se, no gene assigned.
- YggH_mono + amet + b0743_tRNA_6_Se <-> b0743_tRNA_6_Se_YggH_mono_cplx. b0743_tRNA_46_MODIF_1_Se, no gene assigned.
- b0743_tRNA_6_Se_YggH_mono_cplx -> YggH_mono_inact + S-Adenosyl-L-homocysteine + b0743_tRNA_7_Se + H+. b0743_tRNA_46_MODIF_2_Se, no gene assigned.
- AcpT_tRNA_pos_47_acp3U + amet + b0743_tRNA_7_Se <-> b0743_tRNA_7_Se_AcpT_tRNA_pos_47_acp3U_cplx. b0743_tRNA_47_MODIF_1_Se, no gene assigned.
- b0743_tRNA_7_Se_AcpT_tRNA_pos_47_acp3U_cplx -> 5mta + AcpT_tRNA_pos_47_acp3U_inact + b0743_tRNA_8_Se + H+. b0743_tRNA_47_MODIF_2_Se, no gene assigned.
- TrmA_mono + amet + b0743_tRNA_8_Se <-> b0743_tRNA_8_Se_TrmA_mono_cplx. b0743_tRNA_54_MODIF_1_Se, no gene assigned.
- b0743_tRNA_8_Se_TrmA_mono_cplx -> TrmA_mono_inact + S-Adenosyl-L-homocysteine + b0743_tRNA_9_Se + H+. b0743_tRNA_54_MODIF_2_Se, no gene assigned.
- TruB_mono + b0743_tRNA_9_Se <-> b0743_tRNA_9_Se_TruB_mono_cplx. b0743_tRNA_55_MODIF_1_Se, no gene assigned.
- b0743_tRNA_9_Se_TruB_mono_cplx -> TruB_mono_inact + lysT_tRNA_Se. b0743_tRNA_55_MODIF_2_Se, no gene assigned.
- lysT_tRNA_Se -> lysT_tRNA. TEMP_lysT_tRNA, no gene assigned.
- Up_tRNA_pos_37_t6A + ATP C10H12N5O13P3 + b0536_tRNA_2 + hco3 + mg2 + thr-L <-> b0536_tRNA_2_Up_tRNA_pos_37_t6A_cplx. b0536_tRNA_37_MODIF_1, no gene assigned.
- b0536_tRNA_2_Up_tRNA_pos_37_t6A_cplx -> Up_tRNA_pos_37_t6A_inact + AMP C10H12N5O7P + b0536_tRNA_3 + H+ + H2O + mg2 + Diphosphate. b0536_tRNA_37_MODIF_2, no gene assigned.
- b0536_RNA + 2 mg2 <-> b0536_tRNA_Mg2. b0536_tRNA_Mg_BIND, no gene assigned.
- IscS_dim_S-SH + ThiI_mono + ATP C10H12N5O13P3 + b0664_tRNA_7 + mg2 + Reduced thioredoxin <-> b0664_tRNA_7_ThiI_mono_cplx. b0664_tRNA_8_MODIF_1, no gene assigned.
- b0664_tRNA_7_ThiI_mono_cplx -> IscS_dim_S-H + ThiI_mono_inact + AMP C10H12N5O7P + glnX_tRNA + H+ + mg2 + Diphosphate + Oxidized thioredoxin. b0664_tRNA_8_MODIF_2, no gene assigned.
- glnX_tRNA + 0.1 gln2_tRNA_min_slack + 100000 gln2_tRNA_max_slack -> gln2_tRNA. glnX_to_gln2, no gene assigned.
- b0664_RNA + 2 mg2 <-> b0664_tRNA_Mg2. b0664_tRNA_Mg_BIND, no gene assigned.